Threonine and Lysine Metabolism in an organism or community that the file does not name
Subsystem of iECs_1301 (pascalaldo/bigg_models_data), a genome-scale metabolic model of an organism or community that the file does not name. It holds 19 reactions and 19 genes.

1. aspartate kinase (ASPK), EC 2.7.2.4
   L-Aspartate + ATP <-> 4-Phospho-L-aspartate + ADP  (cytosol)
   Genes: ECs0002 or ECs4869 or ECs5007

2. aspartate-semialdehyde dehydrogenase (ASAD), EC 1.2.1.11
   Phosphate + L-Aspartate 4-semialdehyde + Nicotinamide adenine dinucleotide phosphate <-> H+ + 4-Phospho-L-aspartate + Nicotinamide adenine dinucleotide phosphate - reduced  (cytosol)
   Genes: ECs4278

3. L-allo-threonine dehydrogenase (ATHRDHr), EC 1.1.1.381
   L-Allo-threonine + Nicotinamide adenine dinucleotide phosphate <-> L-2-Amino-3-oxobutanoate + H+ + Nicotinamide adenine dinucleotide phosphate - reduced  (cytosol)
   Genes: ECs2148

4. L-2-amino-3-oxobutanoate decarboxylation (spontaneous) (AOBUTDs), EC 1.1.1.381
   L-2-Amino-3-oxobutanoate + H+ -> Aminoacetone + CO2  (cytosol)
   Genes: none (spontaneous)

5. aminopropanol dehydrogenase reversible (APPLDHr), EC 1.1.1.75, 2.3.1.37
   Nicotinamide adenine dinucleotide - reduced + Aminoacetone + H+ <-> Nicotinamide adenine dinucleotide + 1-Aminopropan-2-ol  (cytosol)
   Genes: ECs4874

6. homoserine dehydrogenase (NADPH) (HSDy), EC 1.1.1.3
   Nicotinamide adenine dinucleotide phosphate + L-Homoserine <-> L-Aspartate 4-semialdehyde + H+ + Nicotinamide adenine dinucleotide phosphate - reduced  (cytosol)
   Genes: ECs4869 or ECs0002

7. dihydrodipicolinate synthase (DHDPS)
   Pyruvate + L-Aspartate 4-semialdehyde -> 2,3-Dihydrodipicolinate + H+ + 2 H2O  (cytosol)
   Genes: ECs3340

8. dihydrodipicolinate reductase (NADPH) (DHDPRy), EC 1.3.1.26
   2,3-Dihydrodipicolinate + H+ + Nicotinamide adenine dinucleotide phosphate - reduced -> 2,3,4,5-Tetrahydrodipicolinate + Nicotinamide adenine dinucleotide phosphate  (cytosol)
   Genes: ECs0034

9. tetrahydrodipicolinate succinylase (THDPS), EC 2.3.1.117
   2,3,4,5-Tetrahydrodipicolinate + Succinyl-CoA + H2O -> Coenzyme A + N-Succinyl-2-L-amino-6-oxoheptanedioate  (cytosol)
   Genes: ECs0168

10. succinyldiaminopimelate transaminase (SDPTA), EC 2.6.1.17
   N-Succinyl-LL-2,6-diaminoheptanedioate + 2-Oxoglutarate <-> L-Glutamate + N-Succinyl-2-L-amino-6-oxoheptanedioate  (cytosol)
   Genes: ECs4210

11. homoserine kinase (HSK), EC 2.7.1.39
   ATP + L-Homoserine -> H+ + O-Phospho-L-homoserine + ADP  (cytosol)
   Genes: ECs0003

12. threonine synthase (THRS), EC 4.2.3.1
   O-Phospho-L-homoserine + H2O -> Phosphate + L-Threonine  (cytosol)
   Genes: ECs0004

13. Threonine aldolase (THRAi)
   L-Threonine -> Acetaldehyde + Glycine  (cytosol)
   Genes: ECs3417 or ECs0956

14. phospho-L-threonine phosphatase (periplasmic) (PTHRpp), EC 3.1.3
   H2O + L-Threonine O-3-phosphate -> Phosphate + L-Threonine  (periplasm)
   Genes: ECs5037

15. succinyl-diaminopimelate desuccinylase (SDPDS), EC 3.5.1.18
   N-Succinyl-LL-2,6-diaminoheptanedioate + H2O -> LL-2,6-Diaminoheptanedioate + Succinate  (cytosol)
   Genes: ECs3334

16. diaminopimelate epimerase (DAPE), EC 5.1.1.7
   LL-2,6-Diaminoheptanedioate <-> meso-2,6-Diaminoheptanedioate  (cytosol)
   Genes: ECs4739

17. diaminopimelate decarboxylase (DAPDC), EC 4.1.1.20
   H+ + meso-2,6-Diaminoheptanedioate -> L-Lysine + CO2  (cytosol)
   Genes: ECs3695

18. lysine decarboxylase (LYSDC), EC 4.1.1.18
   L-Lysine + H+ -> 1,5-Diaminopentane + CO2  (cytosol)
   Genes: ECs0188

19. L-allo-Threonine Aldolase (THRA2i)
   L-Allo-threonine -> Glycine + Acetaldehyde  (cytosol)
   Genes: ECs3417 or ECs0956

Genes: ECs4874, ECs4278, ECs0002, ECs4869, ECs5007, ECs2148, ECs3695, ECs4739, ECs0034, ECs3340, ECs0003, ECs0188, ECs5037, ECs3334, ECs4210, ECs0168, ECs3417, ECs0956, ECs0004